Pathway: Cysteine and methionine metabolism - Escherichia coli O25b:K100:H4-ST131 EC958 (UPEC)
KEGG pathway ecos00270
Organism: Escherichia coli O25b:K100:H4-ST131 EC958 (UPEC) (Prokaryotes > Bacteria > Enterobacteria > Escherichia)
The steps and any description are KEGG's general ones. This genome's genes are matched to them by orthology.
Class: Metabolism > Amino acid metabolism

Cysteine and methionine are sulfur-containing amino acids. Cysteine is synthesized from serine through different pathways in different organism groups. In bacteria and plants, cysteine is converted from serine (via acetylserine) by transfer of hydrogen sulfide. In animals, methionine-derived homocysteine is used as sulfur source and its condensation product with serine (cystathionine) is converted to cysteine. Cysteine is metabolized to pyruvate in multiple routes. Methionine is an essential amino acid, which animals cannot synthesize. In bacteria and plants, methionine is synthesized from aspartate. S-Adenosylmethionine (SAM), synthesized from methionine and ATP, is a methyl group donor in many important transfer reactions including DNA methylation for regulation of gene expression. SAM may also be used to regenerate methionine in the methionine salvage pathway.

## Methionine biosynthesis, aspartate => homoserine => methionine (module M00017, complete in this genome)
Step 1: L-Aspartate => 4-Phospho-L-aspartate. ATP + L-Aspartate <=> ADP + 4-Phospho-L-aspartate (R00480, EC 2.7.2.4). Catalysed by aspartate kinase: lysC (EC958_4479); bifunctional aspartokinase / homoserine dehydrogenase 1: thrA (EC958_0135); bifunctional aspartokinase / homoserine dehydrogenase 2: metL (EC958_4425).
Step 2: 4-Phospho-L-aspartate => L-Aspartate 4-semialdehyde. L-Aspartate 4-semialdehyde + Orthophosphate + NADP+ <=> 4-Phospho-L-aspartate + NADPH + H+ (R02291, EC 1.2.1.11). Catalysed by aspartate-semialdehyde dehydrogenase: EC958_3827.
Step 3: L-Aspartate 4-semialdehyde <=> L-Homoserine. L-Homoserine + NAD+ <=> L-Aspartate 4-semialdehyde + NADH + H+ (R01773, EC 1.1.1.3). Catalysed by bifunctional aspartokinase / homoserine dehydrogenase 1: thrA; bifunctional aspartokinase / homoserine dehydrogenase 2: metL. Alternatively: L-Homoserine + NADP+ <=> L-Aspartate 4-semialdehyde + NADPH + H+ (R01775, EC 1.1.1.3). Catalysed by bifunctional aspartokinase / homoserine dehydrogenase 1: thrA; bifunctional aspartokinase / homoserine dehydrogenase 2: metL.
Step 4: L-Homoserine <=> O-Succinyl-L-homoserine. Succinyl-CoA + L-Homoserine <=> CoA + O-Succinyl-L-homoserine (R01777, EC 2.3.1.46). Catalysed by homoserine O-succinyltransferase/O-acetyltransferase: metA (EC958_4460).
Step 5: O-Succinyl-L-homoserine => L-Cystathionine. O-Succinyl-L-homoserine + L-Cysteine <=> L-Cystathionine + Succinate (R03260, EC 2.5.1.48). Catalysed by cystathionine gamma-synthase: metB (EC958_4424).
Step 6: From the product of step 3: L-Homoserine => O-Phospho-L-homoserine. ATP + L-Homoserine <=> ADP + O-Phospho-L-homoserine (R01771, EC 2.7.1.39). Catalysed by homoserine kinase: thrB (EC958_0136).
Step 7: O-Phospho-L-homoserine => L-Cystathionine. Reaction R13363. No gene is listed for this step.
Step 8: L-Cystathionine => L-Homocysteine. L-Cystathionine + H2O <=> L-Homocysteine + Ammonia + Pyruvate (R01286, EC 4.4.1.13). Catalysed by cysteine-S-conjugate beta-lyase: metC (EC958_3400); cysteine-S-conjugate beta-lyase: malY (EC958_1843), EC958_3115.
Step 9: L-Homocysteine => L-Methionine. 5-Methyltetrahydrofolate + L-Homocysteine <=> Tetrahydrofolate + L-Methionine (R00946, EC 2.1.1.13). Catalysed by 5-methyltetrahydrofolate--homocysteine methyltransferase: metH (EC958_4465). Alternatively: 5-Methyltetrahydropteroyltri-L-glutamate + L-Homocysteine <=> Tetrahydropteroyltri-L-glutamate + L-Methionine (R04405, EC 2.1.1.14). Catalysed by 5-methyltetrahydropteroyltriglutamate--homocysteine methyltransferase: metE (EC958_4292).

## Cysteine biosynthesis, serine => cysteine (module M00021, complete in this genome)
Step 1: L-Serine <=> O-Acetyl-L-serine. L-Serine + Acetyl-CoA <=> O-Acetyl-L-serine + CoA (R00586, EC 2.3.1.30). Catalysed by serine O-acetyltransferase: cysE (EC958_4015).
Step 2: O-Acetyl-L-serine + Hydrogen sulfide => L-Cysteine. O-Acetyl-L-serine + Hydrogen sulfide <=> L-Cysteine + Acetate (R00897, EC 2.5.1.47). Catalysed by cysteine synthase: cysK (EC958_5027).

## Methionine salvage pathway (module M00034, partly present)
Step 1: L-Methionine => S-Adenosyl-L-methionine. Orthophosphate + Diphosphate + S-Adenosyl-L-methionine <=> ATP + L-Methionine + H2O (R00177, EC 2.5.1.6). Catalysed by S-adenosylmethionine synthetase: metK (EC958_5057).
Step 2: S-Adenosyl-L-methionine => S-Adenosylmethioninamine. S-Adenosyl-L-methionine + H+ <=> S-Adenosylmethioninamine + CO2 (R00178, EC 4.1.1.50). Catalysed by S-adenosylmethionine decarboxylase: speD (EC958_0262).
Step 3: S-Adenosylmethioninamine => 5'-Methylthioadenosine. S-Adenosylmethioninamine + Putrescine <=> 5'-Methylthioadenosine + Spermidine (R01920, EC 2.5.1.16). Catalysed by spermidine synthase: speE (EC958_0263).
Step 4: 5'-Methylthioadenosine => 5-Methylthio-D-ribose. 5'-Methylthioadenosine + H2O <=> Adenine + 5-Methylthio-D-ribose (R01401, EC 3.2.2.9). Catalysed by adenosylhomocysteine nucleosidase: EC958_0307.
Step 5: 5-Methylthio-D-ribose => S-Methyl-5-thio-D-ribose 1-phosphate. ATP + 5-Methylthio-D-ribose <=> ADP + S-Methyl-5-thio-D-ribose 1-phosphate (R04143, EC 2.7.1.100). Catalysed by 5-methylthioribose kinase: EC958_0013.
* Alternative to steps 4-5: 5'-Methylthioadenosine => S-Methyl-5-thio-D-ribose 1-phosphate. 5'-Methylthioadenosine + Orthophosphate <=> Adenine + S-Methyl-5-thio-D-ribose 1-phosphate (R01402, EC 2.4.2.28). Catalysed by purine-nucleoside/S-methyl-5'-thioadenosine phosphorylase / adenosine deaminase: yfiH (EC958_2897).
Step 6: S-Methyl-5-thio-D-ribose 1-phosphate <=> S-Methyl-5-thio-D-ribulose 1-phosphate (R04420, EC 5.3.1.23). Catalysed by methylthioribose-1-phosphate isomerase: EC958_0014.
Step 7: S-Methyl-5-thio-D-ribulose 1-phosphate => 2,3-Diketo-5-methylthiopentyl-1-phosphate. Reaction R07392. No gene is listed for this step.
Step 8: 2,3-Diketo-5-methylthiopentyl-1-phosphate => 2-Hydroxy-3-keto-5-methylthiopentenyl-1-phosphate. Reaction R07393. No gene is listed for this step.
Step 9: 2-Hydroxy-3-keto-5-methylthiopentenyl-1-phosphate => 1,2-Dihydroxy-5-(methylthio)pent-1-en-3-one. Reaction R07394. No gene is listed for this step.
Step 10: 1,2-Dihydroxy-5-(methylthio)pent-1-en-3-one => 4-Methylthio-2-oxobutanoic acid. Reaction R07364. No gene is listed for this step.
Step 11: 4-Methylthio-2-oxobutanoic acid => L-Methionine. 4-Methylthio-2-oxobutanoic acid + L-Glutamate <=> L-Methionine + 2-Oxoglutarate (R07396, EC 2.6.1.57). Catalysed by aromatic-amino-acid transaminase: tyrB (EC958_4515).

## Cysteine biosynthesis, methionine => cysteine (module M00609, partly present)
Step 1: L-Methionine => S-Adenosyl-L-methionine. Reaction R00177 (metK), as in step 1 of module M00034.
Step 2: S-Adenosyl-L-methionine => S-Adenosyl-L-homocysteine. Reaction R10404. No gene is listed for this step.
Step 3: S-Adenosyl-L-homocysteine => S-Ribosyl-L-homocysteine. S-Adenosyl-L-homocysteine + H2O <=> S-Ribosyl-L-homocysteine + Adenine (R00194, EC 3.2.2.9). Catalysed by adenosylhomocysteine nucleosidase: EC958_0307.
Step 4: S-Ribosyl-L-homocysteine => L-Homocysteine. S-Ribosyl-L-homocysteine <=> (S)-4,5-Dihydroxypentane-2,3-dione + L-Homocysteine (R01291, EC 4.4.1.21). Catalysed by S-ribosylhomocysteine lyase: luxS (EC958_2955).
Step 5: L-Homocysteine => L-Cystathionine. Reaction R10305. No gene is listed for this step.
Step 6: L-Cystathionine <=> L-Cysteine. Reaction R01001. No gene is listed for this step.

## Further reactions
* S-Adenosyl-L-methionine => S-Adenosyl-L-homocysteine. S-Adenosyl-L-methionine + DNA cytosine <=> S-Adenosyl-L-homocysteine + 5-Methylcytosine in DNA (R04858, EC 2.1.1.37). Catalysed by DNA (cytosine-5)-methyltransferase 1: EC958_0009, dcm (EC958_2226).
* L-Homoserine => O-Acetyl-L-homoserine. Acetyl-CoA + L-Homoserine <=> CoA + O-Acetyl-L-homoserine (R01776, EC 2.3.1.31). Catalysed by homoserine O-succinyltransferase/O-acetyltransferase: metA.
* O-Acetyl-L-homoserine => L-Homocysteine. O-Acetyl-L-homoserine + Thiosulfate + Thioredoxin + H+ <=> L-Homocysteine + Sulfite + Thioredoxin disulfide + Acetate (R02026). Catalysed by cystathionine gamma-synthase: metB.
* O-Acetyl-L-homoserine => L-Cystathionine. O-Acetyl-L-homoserine + L-Cysteine <=> L-Cystathionine + Acetate (R03217, EC 2.5.1.48). Catalysed by cystathionine gamma-synthase: metB.
* O-Succinyl-L-homoserine => 2-Oxobutanoate. O-Succinyl-L-homoserine + H2O <=> 2-Oxobutanoate + Succinate + Ammonia (R00999, EC 2.5.1.48). Catalysed by cystathionine gamma-synthase: metB.
* 2-Oxobutanoate <=> (S)-2-Aminobutanoate. (S)-2-Aminobutanoate + 2-Oxoglutarate <=> 2-Oxobutanoate + L-Glutamate (R10991, EC 2.6.1.42). Catalysed by branched-chain amino acid aminotransferase: ilvE (EC958_4234).
* (S)-2-Aminobutanoate => gamma-L-Glutamyl-L-2-aminobutyrate. ATP + L-Glutamate + (S)-2-Aminobutanoate <=> ADP + Orthophosphate + gamma-L-Glutamyl-L-2-aminobutyrate (R10993, EC 6.3.2.2). Catalysed by glutamate---cysteine ligase: gshA (EC958_2956).
* gamma-L-Glutamyl-L-2-aminobutyrate => Ophthalmate. ATP + gamma-L-Glutamyl-L-2-aminobutyrate + Glycine <=> ADP + Orthophosphate + Ophthalmate (R10994, EC 6.3.2.3). Catalysed by glutathione synthase: gshB (EC958_3233).
* O-Succinyl-L-homoserine => L-Homocysteine. O-Succinyl-L-homoserine + Hydrogen sulfide <=> L-Homocysteine + Succinate (R01288, EC 2.5.1.48). Catalysed by cystathionine gamma-synthase: metB.
* L-Cysteine <=> Pyruvate. L-Cysteine + H2O <=> Hydrogen sulfide + Pyruvate + Ammonia (R00782, EC 4.4.1.13). Catalysed by cysteine-S-conjugate beta-lyase: metC; cysteine-S-conjugate beta-lyase: malY, EC958_3115.
* 3-Sulfino-L-alanine => 3-Sulfinylpyruvate. 3-Sulfino-L-alanine + 2-Oxoglutarate <=> 3-Sulfinylpyruvate + L-Glutamate (R02619, EC 2.6.1.1). Catalysed by aspartate aminotransferase: aspC (EC958_1139).
* Mercaptopyruvate => 3-Mercaptolactate. 3-Mercaptolactate + NAD+ <=> Mercaptopyruvate + NADH + H+ (R03104, EC 1.1.1.27). Catalysed by L-lactate dehydrogenase: EC958_4522.
* Mercaptopyruvate => Pyruvate. Mercaptopyruvate + Thioredoxin <=> Hydrogen sulfide + Pyruvate + Thioredoxin disulfide (R03105, EC 2.8.1.2). Catalysed by thiosulfate/3-mercaptopyruvate sulfurtransferase: sseA (EC958_2831).
* L-Cysteine <=> Mercaptopyruvate. L-Cysteine + 2-Oxoglutarate <=> Mercaptopyruvate + Glutamate (R00896, EC 2.6.1.1). Catalysed by aspartate aminotransferase: aspC.
* L-Cysteate <=> 3-Sulfopyruvate. L-Cysteate + 2-Oxoglutarate <=> 3-Sulfopyruvate + L-Glutamate (R02433, EC 2.6.1.1). Catalysed by aspartate aminotransferase: aspC.
* L-Cysteine <=> D-Cysteine (R00903, EC 5.1.1.10). Catalysed by amino-acid racemase: ygeA (EC958_3140).
* D-Cysteine => Pyruvate. D-Cysteine + H2O <=> Hydrogen sulfide + Ammonia + Pyruvate (R01874, EC 4.4.1.15). Catalysed by D-cysteine desulfhydrase: EC958_2187.
* L-Cystine => Thiocysteine. L-Cystine + H2O <=> Pyruvate + Ammonia + Thiocysteine (R02408, EC 4.4.1.13). Catalysed by cysteine-S-conjugate beta-lyase: metC; cysteine-S-conjugate beta-lyase: malY, EC958_3115.
* L-Serine => Dehydroalanine. L-Serine <=> Dehydroalanine + H2O (R00590, EC 4.3.1.17). Catalysed by L-serine dehydratase: sdaA (EC958_2032), sdaB (EC958_3067), tdcG (EC958_3515).
* O-Phospho-L-serine <=> 3-Phosphonooxypyruvate. O-Phospho-L-serine + 2-Oxoglutarate <=> 3-Phosphonooxypyruvate + L-Glutamate (R04173, EC 2.6.1.52). Catalysed by phosphoserine aminotransferase: serC (EC958_1063).
* 3-Phosphonooxypyruvate <=> 3-Phospho-D-glycerate. 3-Phospho-D-glycerate + NAD+ <=> 3-Phosphonooxypyruvate + NADH + H+ (R01513, EC 1.1.1.95). Catalysed by D-3-phosphoglycerate dehydrogenase / 2-oxoglutarate reductase: EC958_3113, serA (EC958_3193).
* O-Phospho-L-serine => L-Cysteine. O-Phospho-L-serine + Hydrogen sulfide <=> L-Cysteine + Orthophosphate (R07274, EC 2.5.1.47). Catalysed by cysteine synthase: cysK.
* O-Acetyl-L-serine => S-Sulfo-L-cysteine. O-Acetyl-L-serine + Thiosulfate <=> S-Sulfo-L-cysteine + Acetate (R03132, EC 2.5.1.144). Catalysed by S-sulfo-L-cysteine synthase (O-acetyl-L-serine-dependent): cysM (EC958_2747).
* L-Methionine S-oxide => L-Methionine. L-Methionine + Thioredoxin disulfide + H2O <=> L-Methionine S-oxide + Thioredoxin (R02025, EC 1.8.4.14). Catalysed by L-methionine (R)-S-oxide reductase: EC958_2051.
* (2R)-3-Sulfolactate <=> 3-Sulfopyruvate. (2R)-3-Sulfolactate + NAD+ <=> 3-Sulfopyruvate + NADH + H+ (R07136, EC 1.1.1.37). Catalysed by malate dehydrogenase: EC958_3628.

## Compounds on the reference map, across all species
S-Adenosyl-L-methionine; S-Adenosyl-L-homocysteine; Pyruvate; L-Alanine; L-Aspartate; Glutathione; Sulfate; L-Serine; L-Methionine; Sulfite; L-Cysteine; 2-Oxobutanoate; L-Homocysteine; 5'-Methylthioadenosine; 3-Phospho-D-glycerate; L-Homoserine; Hydrogen sulfide; Methanethiol; L-Aspartate 4-semialdehyde; L-Cystine; L-Cysteate; 3-Sulfino-L-alanine; D-Cysteine; Mercaptopyruvate; O-Acetyl-L-serine; O-Phospho-L-serine; O-Acetyl-L-homoserine; O-Phospho-L-homoserine; O-Succinyl-L-homoserine; S-Adenosylmethioninamine; 4-Methylthio-2-oxobutanoic acid; 1-Aminocyclopropane-1-carboxylate; L-Homocystine; Thiocysteine; Dehydroalanine; L-Cystathionine; (S)-2-Aminobutanoate; L-Methionine S-oxide; 4-Phospho-L-aspartate; 5-Methylthio-D-ribose; N-Formylmethionine; 3-Phosphonooxypyruvate; S-Inosyl-L-homocysteine; S-Ribosyl-L-homocysteine; S-Methyl-5-thio-D-ribose 1-phosphate; S-Methyl-5-thio-D-ribulose 1-phosphate; Nicotianamine; Aminoacyl-L-methionine; S-Glutathionyl-L-cysteine; 3-Sulfinylpyruvate; 3-Sulfopyruvate; 3-Mercaptolactate; S-Sulfo-L-cysteine; Ethylene; 3-(Methylthio)propanoate; Sulfur dioxide; 1-Deoxy-D-xylulose 5-phosphate; HSO3-; (S)-3-Sulfolactate; (2R)-3-Sulfolactate; 1,2-Dihydroxy-5-(methylthio)pent-1-en-3-one; 2,3-Diketo-5-methylthiopentyl-1-phosphate; 2-Hydroxy-3-keto-5-methylthiopentenyl-1-phosphate; N-Acyl-L-homoserine lactone; 5'-S-Methyl-5'-thioinosine; gamma-L-Glutamyl-L-2-aminobutyrate; Ophthalmate; S-Methyl-1-thio-D-xylulose 5-phosphate

## Modules complete in this genome
* Cysteine biosynthesis, serine => cysteine (M00021)
* Methionine biosynthesis, aspartate => homoserine => methionine (M00017)

## Related pathways
* Glycolysis / Gluconeogenesis; Alanine, aspartate and glutamate metabolism; Glycine, serine and threonine metabolism; Valine, leucine and isoleucine biosynthesis; Taurine and hypotaurine metabolism; Glutathione metabolism; Pyruvate metabolism; Propanoate metabolism; Pantothenate and CoA biosynthesis; Terpenoid backbone biosynthesis; Sulfur metabolism
